# Biosynthesis of various plant secondary metabolites - Sphingobium sp. MI1205
KEGG pathway spmi00999
Organism: Sphingobium sp. MI1205 (Prokaryotes > Bacteria > Alphaproteobacteria > Sphingobium)
The steps and any description are KEGG's general ones. This genome's genes are matched to them by orthology.
Class: Metabolism > Biosynthesis of other secondary metabolites

Reactions:
L-Methionine => S-Adenosyl-L-methionine. Orthophosphate + Diphosphate + S-Adenosyl-L-methionine <=> ATP + L-Methionine + H2O (R00177, EC 2.5.1.6). Catalysed by S-adenosylmethionine synthetase: K663_11405.
cis-beta-D-Glucosyl-2-hydroxycinnamate => cis-2-Hydroxycinnamate. cis-beta-D-Glucosyl-2-hydroxycinnamate + H2O <=> cis-2-Hydroxycinnamate + D-Glucose (R04998, EC 3.2.1.21). Catalysed by beta-glucosidase: K663_00995, K663_01000, K663_03115.
3-Dehydroshikimate => 3,5-Dehydroshikimate. 3-Dehydroshikimate + NADP+ <=> 3,5-Dehydroshikimate + NADPH + H+ (R12885, EC 1.1.1.25). Catalysed by shikimate dehydrogenase: K663_00015.
